E. coli iJR904 (bioasp/meneco-pp): Threonine and Lysine Metabolism
Organism: an organism or community that the file does not name
11 reactions.
The model file names no subsystems; reactions are grouped by the subsystem or pathway that their identifiers have in BiGG, VMH, KEGG or MetaCyc, so a group may be only a fragment of its pathway.

- L-Aspartate 4-semialdehyde + NADP+ + Phosphate <-> H+ + NADPH + 4-Phospho-L-aspartate in the cytosol. Aspartate-semialdehyde dehydrogenase (EC 1.2.1.11), no gene assigned.
- asp-L + ATP C10H12N5O13P3 <-> ADP C10H12N5O10P2 + 4-Phospho-L-aspartate in the cytosol. Aspartate kinase (EC 2.7.2.4), no gene assigned.
- Meso-2,6-Diaminoheptanedioate + H+ -> CO2 + lys-L in the cytosol. Diaminopimelate decarboxylase (EC 4.1.1.20), no gene assigned.
- H+ + lys-L -> CO2 + 1,5-Diaminopentane in the cytosol. Lysine decarboxylase (EC 4.1.1.18), no gene assigned.
- L-Aspartate 4-semialdehyde + Pyruvate -> 2,3-Dihydrodipicolinate + H+ + 2 H2O in the cytosol. Dihydrodipicolinate synthase, no gene assigned.
- 2,3-Dihydrodipicolinate + H+ + NADPH -> NADP+ + 2,3,4,5-Tetrahydrodipicolinate in the cytosol. Dihydrodipicolinate reductase (NADPH) (EC 1.3.1.26), no gene assigned.
- H2O + Succinyl-CoA + 2,3,4,5-Tetrahydrodipicolinate -> N-Succinyl-2-L-amino-6-oxoheptanedioate + CoA in the cytosol. Tetrahydrodipicolinate succinylase (EC 2.3.1.117), no gene assigned.
- 2-Oxoglutarate + N-Succinyl-LL-2,6-diaminoheptanedioate <-> glu-L + N-Succinyl-2-L-amino-6-oxoheptanedioate in the cytosol. Succinyldiaminopimelate transaminase (EC 2.6.1.17), no gene assigned.
- ATP C10H12N5O13P3 + hom-L -> ADP C10H12N5O10P2 + H+ + O-Phospho-L-homoserine in the cytosol. Homoserine kinase (EC 2.7.1.39), no gene assigned.
- H2O + O-Phospho-L-homoserine -> thr-L + Phosphate in the cytosol. Threonine synthase (EC 4.2.3.1), no gene assigned.
- H2O + N-Succinyl-LL-2,6-diaminoheptanedioate -> Succinate + 26dap-LL in the cytosol. Succinyl-diaminopimelate desuccinylase (EC 3.5.1.18), no gene assigned.